Lactobacillus plantarum strain FlyG3.1.8 (Tjmoutinho/Lactobacillus): Amino sugar and nucleotide sugar metabolism
Organism: Lactiplantibacillus plantarum
15 reactions and 18 genes.
The model file names no subsystems; reactions are grouped by the subsystem or pathway that their identifiers have in BiGG, VMH, KEGG or MetaCyc, so a group may be only a fragment of its pathway.

1. ATP:L-arabinose 1-phosphotransferase, EC 2.7.1.46
   ATP + L-Arabinose <-> ADP + H+ + beta-L-Arabinose 1-phosphate  (cytosol)
   Genes: 1590_._617_._peg_._3202

2. CDP-3,6-dideoxy-D-glucose 2-epimerase, EC 5.1.3.10
   CDPparatose <-> CDPtyvelose  (cytosol)
   Genes: 1590_._617_._peg_._1722

3. N-Acetyl-D-glucosamine-6-phosphate amidohydrolase, EC 3.5.1.25
   H2O + N-Acetyl-D-glucosamine 6-phosphate <-> Acetate + D-Glucosamine phosphate  (cytosol)
   Genes: 1590_._617_._peg_._2730

4. D-glucosamine-6-phosphate aminohydrolase (ketol isomerizing), EC 3.5.99.6
   H2O + D-Glucosamine phosphate -> NH3 + D-fructose-6-phosphate  (cytosol)
   Genes: 1590_._617_._peg_._1410

5. D-Glucosamine 1-phosphate 1,6-phosphomutase, EC 5.4.2.10
   D-Glucosamine1-phosphate <-> D-Glucosamine phosphate  (cytosol)
   Genes: 1590_._617_._peg_._2539

6. N-Acetyl-D-glucosamine 6-phosphate 2-epimerase, EC 5.1.3.9
   N-Acetyl-D-glucosamine 6-phosphate <-> N-Acetylmannosamine 6-phosphate  (cytosol)
   Genes: 1590_._617_._peg_._3179

7. ATP:N-acyl-D-mannosamine 6-phosphotransferase, EC 2.7.1.60
   ATP + N-Acetyl-D-mannosamine <-> ADP + H+ + N-Acetylmannosamine 6-phosphate  (cytosol)
   Genes: 1590_._617_._peg_._1666 or 1590_._617_._peg_._2088

8. UDP-N-acetylmuramate:NADP+ oxidoreductase, EC 1.1.1.158, 1.3.1.98
   NADP + UDP-MurNAc <-> NADPH + H+ + UDP-N-acetylglucosamine enolpyruvate  (cytosol)
   Genes: 1590_._617_._peg_._2545

9. Phosphoenolpyruvate:UDP-N-acetyl-D-glucosamine 1-carboxyvinyl-transferase, EC 2.5.1.7
   UDP-N-acetylglucosamine + Phosphoenolpyruvate <-> Phosphate + UDP-N-acetylglucosamine enolpyruvate  (cytosol)
   Genes: 1590_._617_._peg_._1794 or 1590_._617_._peg_._1795 or 1590_._617_._peg_._2374

10. Acetyl-CoA:D-glucosamine-1-phosphate N-acetyltransferase, EC 2.3.1.157
   Acetyl-CoA + D-Glucosamine1-phosphate -> CoA + H+ + N-Acetyl-D-glucosamine1-phosphate  (cytosol)
   Genes: 1590_._617_._peg_._1775 and 1590_._617_._peg_._1775

11. UTP:N-acetyl-alpha-D-glucosamine-1-phosphate uridylyltransferase, EC 2.7.7.23
   UTP + N-Acetyl-D-glucosamine1-phosphate <-> PPi + UDP-N-acetylglucosamine  (cytosol)
   Genes: (1590_._617_._peg_._1775 and 1590_._617_._peg_._1775) or 1590_._617_._peg_._1592

12. UDP-N-acetyl-D-glucosamine 2-epimerase, EC 3.2.1.183, 5.1.3.14
   H2O + UDP-N-acetylglucosamine -> UDP + N-Acetyl-D-mannosamine  (cytosol)
   Genes: 1590_._617_._peg_._1722

13. UDP-N-acetyl-D-glucosamine 4-epimerase, EC 5.1.3.2, 5.1.3.7
   UDP-N-acetylglucosamine <-> UDP-N-acetyl-D-galactosamine  (cytosol)
   Genes: 1590_._617_._peg_._2647 or 1590_._617_._peg_._3103 or 1590_._617_._peg_._823

14. UDP-N-acetyl-D-glucosamine 2-epimerase, EC 5.1.3.14
   UDP-N-acetylglucosamine <-> UDP-N-acetyl-D-mannosamine  (cytosol)
   Genes: 1590_._617_._peg_._1722

15. ATP:D-galacturonate 1-phosphotransferase, EC 2.7.1.44
   ATP + D-Galacturonate <-> ADP + H+ + D-Galacturonate 1-phosphate  (cytosol)
   Genes: 1590_._617_._peg_._563

Genes: 1590_._617_._peg_._3202, 1590_._617_._peg_._1722, 1590_._617_._peg_._2647, 1590_._617_._peg_._3103, 1590_._617_._peg_._823, 1590_._617_._peg_._2730, 1590_._617_._peg_._1666, 1590_._617_._peg_._2088, 1590_._617_._peg_._1410, 1590_._617_._peg_._3179, 1590_._617_._peg_._2545, 1590_._617_._peg_._1794, 1590_._617_._peg_._1795, 1590_._617_._peg_._2374, 1590_._617_._peg_._1775, 1590_._617_._peg_._563, 1590_._617_._peg_._2539, 1590_._617_._peg_._1592